oleate biosynthesis II (animals and fungi) in an organism or community that the file does not name
Subsystem of 376_genome (pavan-kumar-s/community_modelling), a genome-scale metabolic model of an organism or community that the file does not name. It holds 14 reactions.

1. Palmitoyl-CoA hydrolase (rxn00943_c0), EC 3.1.2.2
   H2O + Palmitoyl-CoA → H+ + CoA + Palmitate  (cytosol)

2. decanoyl-CoA hydrolase (rxn08439_c0), EC 3.1.2.2
   H2O + Decanoyl-CoA → H+ + CoA + Decanoate  (cytosol)

3. lauroyl-CoA hydrolase (rxn08440_c0), EC 3.1.2.2
   H2O + Lauroyl-CoA → H+ + CoA + ddca  (cytosol)

4. myristoyl-CoA hydrolase (rxn08441_c0), EC 3.1.2.2
   H2O + Myristoyl-CoA → H+ + CoA + Myristic acid  (cytosol)

5. Stearoyl-CoA hydrolase (rxn08444_c0), EC 3.1.2.2
   H2O + strcoa → H+ + CoA + ocdca  (cytosol)

6. Icosanoyl-CoA hydrolase (rxn11710_c0), EC 3.1.2.2
   H2O + Icosanoyl-CoA → 2 H+ + CoA + Arachidic acid  (cytosol)

7. Oleoyl-CoA hydrolase (rxn11711_c0), EC 3.1.2.2
   H2O + Oleoyl-CoA → H+ + CoA + Oleate  (cytosol)

8. Linoleoyl-CoA hydrolase (rxn11712_c0), EC 3.1.2.2
   H2O + Linoleoyl-CoA → 2 H+ + CoA + Linoleate  (cytosol)

9. rxn11713 (rxn11713_c0), EC 3.1.2.2
   H2O + alpha-Linolenoyl-CoA → 2 H+ + CoA + Linolenate  (cytosol)

10. rxn11714 (rxn11714_c0), EC 3.1.2.2
   H2O + (5Z,8Z,11Z,14Z,17Z)-Icosapentaenoyl-CoA → 2 H+ + CoA + Eicosapentaenoic acid  (cytosol)

11. rxn11715 (rxn11715_c0), EC 3.1.2.2
   H2O + (4Z,7Z,10Z,13Z,16Z,19Z)-Docosahexaenoyl-CoA → 2 H+ + CoA + Docosahexaenoic acid  (cytosol)

12. rxn11716 (rxn11716_c0), EC 3.1.2.2
   H2O + gamma-Linolenoyl-CoA → 2 H+ + CoA + Gamolenic acid  (cytosol)

13. rxn11717 (rxn11717_c0), EC 3.1.2.2
   H2O + 8,11,14-Icosatrienoyl-CoA → 2 H+ + CoA + 8,11,14-Icosatrienoate  (cytosol)

14. rxn11718 (rxn11718_c0), EC 3.1.2.2
   H2O + Arachidonyl-CoA → 2 H+ + CoA + Arachidonate  (cytosol)